Gut microbiome atlas model msp_0884: Pentose phosphate pathway
Organism: Veillonella atypica (metagenomic species pangenome msp_0884)
14 reactions.
The model file names no subsystems; reactions are grouped by the subsystem or pathway that their identifiers have in BiGG, VMH, KEGG or MetaCyc, so a group may be only a fragment of its pathway.

1. ATP:D-ribose 5-phosphotransferase, EC 2.7.1.15
   ATP + D-Ribose => ADP + ribose-5-phosphate  (cytosol)

2. ATP:D-ribose-5-phosphate pyrophosphotransferase, EC 2.7.6.1
   ATP + ribose-5-phosphate => AMP + PRPP  (cytosol)

3. D-Ribose-5-phosphate ketol-isomerase, EC 5.3.1.6
   ribose-5-phosphate <=> D-Ribulose5-phosphate  (cytosol)

4. D-Ribulose-5-phosphate 3-epimerase, EC 5.1.3.1
   D-Ribulose5-phosphate <=> D-Xylulose5-phosphate  (cytosol)

5. D-Xylulose 5-phosphate D-glyceraldehyde-3-phosphate-lyase, EC 4.1.2.9
   Phosphate + H+ + D-Xylulose5-phosphate => H2O + Glyceraldehyde3-phosphate + Acetylphosphate  (cytosol)

6. 2-Deoxy-D-ribose-5-phosphate acetaldehyde-lyase, EC 4.1.2.4
   deoxyribose-5-phosphate <=> Acetaldehyde + Glyceraldehyde3-phosphate  (cytosol)

7. Sedoheptulose-7-phosphate:D-glyceraldehyde-3-phosphate, EC 2.2.1.1
   Glyceraldehyde3-phosphate + Sedoheptulose7-phosphate => ribose-5-phosphate + D-Xylulose5-phosphate  (cytosol)

8. D-Ribose 1,5-phosphomutase, EC 5.4.2.2, 5.4.2.7
   Ribose 1-phosphate <=> ribose-5-phosphate  (cytosol)

9. Sedoheptulose-7-phosphate:D-glyceraldehyde-3-phosphate, EC 2.2.1.2
   Glyceraldehyde3-phosphate + Sedoheptulose7-phosphate <=> D-fructose-6-phosphate + D-Erythrose4-phosphate  (cytosol)

10. D-gluconate:NADP+ oxidoreductase, EC 1.1.1.215
   NADPH + H+ + 2-Dehydro-D-gluconate => NADP + GLCN  (cytosol)

11. ATP:D-Gluconate 6-phosphotransferase, EC 2.7.1.12
   ATP + GLCN => ADP + 6-Phospho-D-gluconate  (cytosol)

12. 6-Phospho-D-glucono-1,5-lactone lactonohydrolase, EC 3.1.1.31
   H2O + 6-phospho-D-glucono-1-5-lactone => H+ + 6-Phospho-D-gluconate  (cytosol)

13. 2-Deoxy-D-ribose 1-phosphate 1,5-phosphomutase, EC 5.4.2.7
   deoxyribose-1-phosphate <=> deoxyribose-5-phosphate  (cytosol)

14. Deoxyribokinase, EC 2.7.1.15
   ADP + deoxyribose-5-phosphate <=> ATP + Thyminose  (cytosol)